Alanine and aspartate metabolism in Salmonella enterica subsp enterica serovar Weltevreden str 2007 60 3289 1
Subsystem of AGORA2 Salmonella enterica subsp enterica serovar Weltevreden str 2007 60 3289 1, a genome-scale metabolic model of Salmonella enterica subsp enterica serovar Weltevreden str 2007 60 3289 1, version 2.01. It holds 10 reactions and 17 genes.

- L-alanine <=> D-alanine in the cytosol. Alanine Racemase (EC 5.1.1.1), encoded by 936157.3.1436.peg or 936157.3.4421.peg.
- 2 D-alanine + ATP => ADP + D-Alanyl-D-alanine + H+ + phosphate in the cytosol. D-alanine--D-alanine ligase (EC 6.3.2.4), no gene assigned.
- D-alanine + FAD + H2O => FADH2 + Ammonium + Pyruvate in the cytosol. D-Amino acid dehydrogenase (EC 1.4.99.1), encoded by Salmonella_enterica_subsp_enterica_serovar_Weltevreden_str_2007_60_3289_1__.RAST.CDS.3608.
- N(omega)-(L-Arginino)succinate <=> L-arginine + Fumarate in the cytosol. Argininosuccinate Lyase (EC 4.3.2.1), encoded by 936157.3.2071_25.peg or 936157.3.4289_26.peg.
- L-aspartate + ATP + L-citrulline => AMP + N(omega)-(L-Arginino)succinate + H+ + Diphosphate in the cytosol. Argininosuccinate Synthase (EC 6.3.4.5), encoded by 936157.3.3492_23.peg.
- L-aspartate + ATP + L-glutamine + H2O => AMP + L-asparagine + L-glutamate + H+ + Diphosphate in the cytosol. Asparagine Synthase (Glutamine-Hydrolysing) (EC 6.3.5.4), encoded by 936157.3.681_11.peg.
- L-asparagine + H2O => L-aspartate + Ammonium in the cytosol. L-Asparagine Amidohydrolase / Cyanoamino Acid Metabolism / Nitrogen Metabolism Ec:3.5.1.1 Ec:3.5.1.38, encoded by 936157.3.1968_16.peg or 936157.3.3289_15.peg or 936157.3.3764_15.peg or 936157.3.3765_15.peg.
- L-aspartate + ATP + Ammonium => AMP + L-asparagine + H+ + Diphosphate in the cytosol. asparagine synthetase (EC 6.3.1.1), encoded by 936157.3.4057.peg.
- L-aspartate => Fumarate + Ammonium in the cytosol. L-aspartase (EC 4.3.1.1), encoded by Salmonella_enterica_subsp_enterica_serovar_Weltevreden_str_2007_60_3289_1__.RAST.CDS.404.
- 2-Oxoglutarate + L-aspartate <=> L-glutamate + Oxaloacetate in the cytosol. Aspartate Transaminase (EC 2.6.1.1), encoded by 936157.3.1659.peg or 936157.3.1703.peg or 936157.3.2949.peg or 936157.3.982.peg.

Genes: 936157.3.1436.peg, 936157.3.4421.peg, 936157.3.2071_25.peg, 936157.3.4289_26.peg, 936157.3.3492_23.peg, 936157.3.681_11.peg, 936157.3.4057.peg, Salmonella_enterica_subsp_enterica_serovar_Weltevreden_str_2007_60_3289_1__.RAST.CDS.404, 936157.3.1659.peg, 936157.3.1703.peg, 936157.3.2949.peg, 936157.3.982.peg, Salmonella_enterica_subsp_enterica_serovar_Weltevreden_str_2007_60_3289_1__.RAST.CDS.3608, 936157.3.1968_16.peg, 936157.3.3289_15.peg, 936157.3.3764_15.peg, 936157.3.3765_15.peg